# Nicotinate and nicotinamide metabolism - Xylella fastidiosa subsp. fastidiosa GB514
KEGG pathway xff00760
Organism: Xylella fastidiosa subsp. fastidiosa GB514 (Prokaryotes > Bacteria > other Gammaproteobacteria > Xylella)
Projected from a reference pathway through KEGG orthologs, so not all of it need apply to this organism.
Class: Metabolism > Metabolism of cofactors and vitamins

NAD biosynthesis, aspartate => quinolinate => NAD (module M00115, partly present)
1) L-Aspartate => Iminoaspartate. L-Aspartate + Oxygen <=> Iminoaspartate + Hydrogen peroxide (R00481, EC 1.4.3.16). Catalysed by L-aspartate oxidase: XFLM_10060.
2) Iminoaspartate => Quinolinate. Quinolinate + 2 H2O + Orthophosphate <=> Iminoaspartate + Glycerone phosphate (R04292, EC 2.5.1.72). Catalysed by quinolinate synthase: XFLM_10065.
3) Quinolinate => Nicotinate D-ribonucleotide. Nicotinate D-ribonucleotide + Diphosphate + CO2 <=> Quinolinate + 5-Phospho-alpha-D-ribose 1-diphosphate (R03348, EC 2.4.2.19). Catalysed by nicotinate-nucleotide pyrophosphorylase (carboxylating): XFLM_10055.
4) Nicotinate D-ribonucleotide <=> Deamino-NAD+. ATP + Nicotinate D-ribonucleotide <=> Diphosphate + Deamino-NAD+ (R03005, EC 2.7.7.18). Catalysed by nicotinate-nucleotide adenylyltransferase: nadD (XFLM_00175).
5) Deamino-NAD+ => NAD+. Reaction R00189 or R00257. No gene is listed for this step.

Further reactions
Nicotinate D-ribonucleotide <=> Nicotinate. Nicotinate D-ribonucleotide + Diphosphate + ADP + Orthophosphate <=> Nicotinate + 5-Phospho-alpha-D-ribose 1-diphosphate + ATP + H2O + H+ (R01724, EC 6.3.4.21). Catalysed by nicotinate phosphoribosyltransferase: XFLM_07345.
Nicotinate D-ribonucleotide => Nicotinate D-ribonucleoside. Nicotinate D-ribonucleotide + H2O <=> Nicotinate D-ribonucleoside + Orthophosphate (R03346, EC 3.1.3.5). Catalysed by 5'/3'-nucleotidase: surE (XFLM_03520).
Deamino-NAD+ => Nicotinate D-ribonucleotide. Deamino-NAD+ + H2O <=> AMP + Nicotinate D-ribonucleotide (R03004, EC 3.6.1.9). Catalysed by nucleoside triphosphate diphosphatase: mazG (XFLM_06050).
Nicotinamide => Nicotinate. Nicotinamide + H2O <=> Nicotinate + Ammonia (R01268, EC 3.5.1.19). Catalysed by nicotinamidase/pyrazinamidase: XFLM_00645.
NAD+ => Nicotinamide D-ribonucleotide. NAD+ + H2O <=> AMP + Nicotinamide D-ribonucleotide (R00103, EC 3.6.1.9). Catalysed by nucleoside triphosphate diphosphatase: mazG.
Nicotinamide D-ribonucleotide <=> NAD+. ATP + Nicotinamide D-ribonucleotide <=> Diphosphate + NAD+ (R00137, EC 2.7.7.18). Catalysed by nicotinate-nucleotide adenylyltransferase: nadD.
NAD+ => NADP+. ATP + NAD+ <=> ADP + NADP+ (R00104, EC 2.7.1.23). Catalysed by NAD+ kinase: ppnK (XFLM_09555).
Nicotinamide D-ribonucleotide => Nicotinate D-ribonucleotide. Nicotinamide D-ribonucleotide + H2O <=> Nicotinate D-ribonucleotide + Ammonia (R02322, EC 3.5.1.42). Catalysed by nicotinamide-nucleotide amidase: XFLM_05575.
Nicotinamide D-ribonucleotide => Nicotinamide-beta-riboside. Nicotinamide D-ribonucleotide + H2O <=> Nicotinamide-beta-riboside + Orthophosphate (R02323, EC 3.1.3.5). Catalysed by 5'/3'-nucleotidase: surE.
